One subsystem of EMBL GEMs Halomonas xinjiangensis TRM 0175, a genome-scale metabolic model of Halomonas xinjiangensis TRM 0175: 39 reactions and 21 genes.
The model file names no subsystems; reactions are grouped by the subsystem or pathway that their identifiers have in BiGG, VMH, KEGG or MetaCyc, so a group may be only a fragment of its pathway.

- D-Arabinose 5-phosphate + H2O + Phosphoenolpyruvate -> 3-Deoxy-D-manno-octulosonate 8-phosphate + Phosphate in the cytosol. 3-deoxy -D-manno-octulosonic -acid 8-phosphate synthase (EC 2.5.1.55), encoded by WP_043528339.1.
- H2O + 3-Deoxy-D-manno-octulosonate 8-phosphate -> 3-Deoxy-D-manno-2-octulosonate + Phosphate in the cytosol. 3-deoxy-manno-octulosonate-8-phosphatase (EC 3.1.3.45), encoded by WP_043526845.1.
- CTP + 3-Deoxy-D-manno-2-octulosonate -> CMP-3-deoxy-D-manno-octulosonate + Diphosphate in the cytosol. 3-deoxy-manno-octulosonate cytidylyltransferase (EC 2.7.7.38), encoded by WP_043526738.1.
- CMP-3-deoxy-D-manno-octulosonate + 2,3,2'3'-Tetrakis(beta-hydroxymyristoyl)-D-glucosaminyl-1,6-beta-D-glucosamine 1,4'-bisphosphate -> CMP + H+ + KDO-lipid IV(A) in the cytosol. 3-deoxy-D-manno-octulosonic acid transferase (EC 2.4.99.12), encoded by WP_043531318.1.
- CMP-3-deoxy-D-manno-octulosonate + KDO-lipid IV(A) -> CMP + H+ + KDO(2)-lipid IV(A) in the cytosol. 3-deoxy-D-manno-octulosonic acid transferase (EC 2.4.99.13), encoded by WP_043531318.1.
- Dodecanoyl-ACP (n-C12:0ACP) + KDO(2)-lipid IV(A) -> Acyl carrier protein + KDO(2)-lipid IV(A) with laurate in the cytosol. Endotoxin Synthesis (lauroyl transferase) (EC 2.3.1.241), encoded by WP_043527511.1.
- (R)-3-Hydroxytetradecanoyl-[acyl-carrier protein] + UDP-N-acetyl-D-glucosamine <-> Acyl carrier protein + UDP-3-O-(3-hydroxytetradecanoyl)-N-acetylglucosamine in the cytosol. UDP-N-acetylglucosamine acyltransferase (EC 2.3.1.129), encoded by WP_043529315.1 or (WP_016414620.1 and WP_043529315.1).
- H2O + UDP-3-O-(3-hydroxytetradecanoyl)-N-acetylglucosamine -> Acetate + UDP-3-O-(3-hydroxytetradecanoyl)-D-glucosamine in the cytosol. UDP-3-O-acetylglucosamine deacetylase (EC 3.5.1.108), encoded by WP_043528694.1.
- (R)-3-Hydroxytetradecanoyl-[acyl-carrier protein] + UDP-3-O-(3-hydroxytetradecanoyl)-D-glucosamine -> Acyl carrier protein + H+ + UDP-2,3-bis(3-hydroxytetradecanoyl)glucosamine in the cytosol. UDP-3-O-(3-hydroxymyristoyl)glucosamine acyltransferase (EC 2.3.1.191), encoded by WP_043529312.1.
- 2,3-Bis(3-hydroxytetradecanoyl)-beta-D-glucosaminyl 1-phosphate + UDP-2,3-bis(3-hydroxytetradecanoyl)glucosamine -> H+ + Lipid A Disaccharide + UDP in the cytosol. Lipid A disaccaride synthase (EC 2.4.1.182), encoded by WP_052383977.1.
- ATP + Lipid A Disaccharide -> ADP + H+ + 2,3,2'3'-Tetrakis(beta-hydroxymyristoyl)-D-glucosaminyl-1,6-beta-D-glucosamine 1,4'-bisphosphate in the cytosol. Tetraacyldisaccharide 4'kinase (EC 2.7.1.130), encoded by WP_052383863.1.
- H2O + UDP-2,3-bis(3-hydroxytetradecanoyl)glucosamine -> 2 H+ + 2,3-Bis(3-hydroxytetradecanoyl)-beta-D-glucosaminyl 1-phosphate + UMP in the cytosol. UDP-sugar hydrolase (EC 3.6.1.54), encoded by WP_043526195.1.
- KDO(2)-lipid IV(A) with laurate + Myristoyl-ACP (n-C14:0ACP) -> Acyl carrier protein + KDO(2)-lipid (A) in the cytosol. Endotoxin Synthesis (myristoyl transferase) (EC 2.3.1.243), no gene assigned.
- ADP-L-glycero-D-manno-heptose + KDO(2)-lipid (A) -> ADP + H+ + Heptosyl-kdo2-lipidA in the cytosol. Heptosyltransferase I (LPS core synthesis) (EC 2.4), encoded by WP_043531314.1.
- ADP-L-glycero-D-manno-heptose + Heptosyl-kdo2-lipidA -> ADP + H+ + Heptosyl-heptosyl-kdo2-lipidA in the cytosol. Heptosyltransferase II (LPS core synthesis) (EC 2), encoded by WP_043531302.1 or WP_043531314.1.
- Heptosyl-heptosyl-kdo2-lipidA + UDPglucose -> H+ + UDP + Glucosyl-heptosyl-heptosyl-kdo2-lipidA in the cytosol. Glucosyltransferase (LPS core synthesis) (glucosyl-(1->4Hep1)-heptosyl-(1->3)-heptosyl-(1->5)-kdo2-lipidA), encoded by WP_043531306.1.
- ADP-L-glycero-D-manno-heptose + Glucosyl-heptosyl-heptosyl-kdo2-lipidA -> ADP + H+ + Heptosyl-glucosyl-heptosyl-heptosyl-kdo2-lipidA in the cytosol. Heptosyltransferase (LPS core synthesis) (heptosyl-(1->3Hep2)-glucosyl-(1->4Hep1)-heptosyl-(1->3)-heptosyl-(1->5)-kdo2-lipidA), no gene assigned.
- ATP [cytosol] + H2O [cytosol] + Heptosyl-glucosyl-heptosyl-heptosyl-kdo2-lipidA [cytosol] -> ADP [cytosol] + H+ [cytosol] + Phosphate [cytosol] + Heptosyl-glucosyl-heptosyl-heptosyl-kdo2-lipidA [periplasm]. Geobacter metallireucens modelified lipid A transport via ABC system (periplasm), encoded by WP_043526582.1.
- Undecaprenyl phosphate-4-amino-4-deoxy-L-arabinose + Heptosyl-glucosyl-heptosyl-heptosyl-kdo2-lipidA -> Undecaprenyl phosphate + 4-Amino-4-deoxy-L-arabinose modified core oligosaccharide lipid A (G. metallireducens, variant 1) in the periplasm. 4-amino-4-deoxy-L-arabinotransferase (LPS lipid A modification, periplasmic face of membrane)), no gene assigned.
- ATP [cytosol] + H2O [cytosol] + 4-Amino-4-deoxy-L-arabinose modified core oligosaccharide lipid A (G. metallireducens, variant 1) [periplasm] -> ADP [cytosol] + H+ [cytosol] + Phosphate [cytosol] + 4-Amino-4-deoxy-L-arabinose modified core oligosaccharide lipid A (G. metallireducens, variant 1) [extracellular space]. G. metallireducens core lipid A transport via ABC system (periplasm to extracellular), no gene assigned.
- Undecaprenyl phosphate [periplasm] -> Undecaprenyl phosphate [cytosol]. Undecaprenyl phosphate transport (cytoplasm to periplasm), no gene assigned.
- Undecaprenyl phosphate + UDPgalactose -> UMP + Undecaprenyl-diphosphate-galactose in the cytosol. Galactosyltransferase LPS O antigen biosynthesis, no gene assigned.
- DTDP-L-rhamnose + Undecaprenyl-diphosphate-galactose -> DTDP + H+ + Undecaprenyl-diphosphate-galactose-rhamnose in the cytosol. Rhamnosyl transferase LPS O antigen biosynthesis, no gene assigned.
- GDP-D-mannose + Undecaprenyl-diphosphate-galactose-rhamnose -> GDP + H+ + Undecaprenyl-diphosphate-galactose-rhamnose-mannose in the cytosol. Mannosyl transferase LPS O antigen biosynthesis, no gene assigned.
- Undecaprenyl-diphosphate-galactose-rhamnose-mannose + CDP-abequose -> CDP + H+ + Undecaprenyl diphosphate galactose-rhamnose-mannose-abequose in the cytosol. Abequosyl transferase LPS O antigen biosynthesis, no gene assigned.
- ATP [cytosol] + H2O [cytosol] + KDO(2)-lipid (A) [cytosol] -> ADP [cytosol] + H+ [cytosol] + Phosphate [cytosol] + KDO(2)-lipid (A) [periplasm]. Lipid A transport via ABC system (periplasm), encoded by WP_043526582.1.
- KDO(2)-lipid (A) [periplasm] -> KDO(2)-lipid (A) [extracellular space]. Lipid A transport via vector (periplasm to extracellular), no gene assigned.
- Cis-hexadec-9-enoyl-[acyl-carrier protein] (n-C16:1) + KDO(2)-lipid IV(A) -> Acyl carrier protein + KDO(2)-lipid IV(A) with palmitoleoyl in the cytosol. Endotoxin Synthesis (palmitoleoyl ACP), encoded by WP_043527511.1.
- KDO(2)-lipid IV(A) with palmitoleoyl + Myristoyl-ACP (n-C14:0ACP) -> Acyl carrier protein + Cold adapted KDO(2)-lipid (A) in the cytosol. Endotoxin Synthesis (myristoyl transferase), no gene assigned.
- ATP [cytosol] + H2O [cytosol] + Cold adapted KDO(2)-lipid (A) [cytosol] -> ADP [cytosol] + H+ [cytosol] + Phosphate [cytosol] + Cold adapted KDO(2)-lipid (A) [periplasm]. Lipid (cold) A transport via ABC system (periplasm), encoded by WP_043526582.1.
- Cold adapted KDO(2)-lipid (A) [periplasm] -> Cold adapted KDO(2)-lipid (A) [extracellular space]. Cold lipid A transport via vector (periplasm to extracellular), no gene assigned.
- Sedoheptulose 7-phosphate -> D-Glycero-D-manno-heptose 7-phosphate in the cytosol. Sedoheptulose 7-phosphate isomerase (EC 5.3.1.28), encoded by WP_043526797.1 or WP_043531699.1.
- ATP + D-Glycero-D-manno-heptose 7-phosphate -> ADP + D-Glycero-D-manno-heptose 1,7-bisphosphate + H+ in the cytosol. D-glycero-D-manno-heptose 7-phosphate kinase, encoded by WP_043531316.1.
- D-Glycero-D-manno-heptose 1,7-bisphosphate + H2O -> D-Glycero-D-manno-heptose 1-phosphate + Phosphate in the cytosol. D-glycero-D-manno-heptose 1,7-bisphosphate phosphatase, no gene assigned.
- ATP + D-Glycero-D-manno-heptose 1-phosphate + H+ -> ADP-D-glycero-D-manno-heptose + Diphosphate in the cytosol. D-glycero-D-manno-hepose 1-phosphate adenyltransferase (EC 2.7.7.70), encoded by WP_043531316.1.
- ADP-D-glycero-D-manno-heptose -> ADP-L-glycero-D-manno-heptose in the cytosol. ADP-D-glycero-D-manno-heptose epimerase (EC 5.1.3.20), encoded by WP_043531300.1.
- NAD+ + UDP-D-glucuronate -> CO2 + NADH + UDP-4-keto-pyranose in the cytosol. UDP-glucuronate C-4'' decarboxylase (EC 1.1.1.305), no gene assigned.
- L-Glutamate + UDP-4-keto-pyranose <-> 2-Oxoglutarate + Uridine 5''-diphospho-{beta}-4-deoxy-4-amino-L-arabinose in the cytosol. UDP-4''-ketopentose:UDP-4-amino-4-deoxy-L-arabinose aminotransferase (EC 2.6.1.87), encoded by WP_043531829.1.
- Undecaprenyl phosphate-4-amino-4-deoxy-L-arabinose [cytosol] -> Undecaprenyl phosphate-4-amino-4-deoxy-L-arabinose [periplasm]. Transport (cytoplasm to periplasm), no gene assigned.

Subsystem: Lipopolysaccharide Biosynthesis / Recycling